One subsystem of KBase model GCF_000953195.1, a genome-scale metabolic model of Acholeplasma oculi: 8 reactions and 2 genes.
The model file names no subsystems; reactions are grouped by the subsystem or pathway that their identifiers have in BiGG, VMH, KEGG or MetaCyc, so a group may be only a fragment of its pathway.

- 2-Oxoglutarate + L-Isoleucine <-> L-Glutamate + 3MOP in the cytosol. L-Isoleucine:2-oxoglutarate aminotransferase (EC 2.6.1.42), encoded by VV22_RS01665. KEGG R02199.
- 2-Oxoglutarate + L-Valine <-> L-Glutamate + 3-Methyl-2-oxobutanoate in the cytosol. L-Valine:2-oxoglutarate aminotransferase (EC 2.6.1.42, 2.6.1.6), encoded by VV22_RS01665. KEGG R01214.
- 2-Oxoglutarate + L-Leucine <-> L-Glutamate + 4MOP in the cytosol. L-Leucine:2-oxoglutarate aminotransferase (EC 2.6.1.42, 2.6.1.6, 2.6.1.67), encoded by VV22_RS01665. KEGG R01090.
- Acetyl-CoA + Propionyl-CoA <-> CoA + 2-Methylacetoacetyl-CoA in the cytosol. acetyl-CoA:propanoyl-CoA 2-C-acetyltransferase (EC 2.3.1.16, 2.3.1.9), encoded by VV22_RS03230. KEGG R00927.
- NADH + H+ + 2-Methylacetoacetyl-CoA -> NAD + 2-methyl-3-hydroxy-butyryl-CoA in the cytosol. (2S,3S)-3-hydroxy-2-methylbutanoyl-CoA:NAD+ oxidoreductase (EC 1.1.1.178, 1.1.1.35), no gene assigned. KEGG R04203.
- 2-methyl-3-hydroxy-butyryl-CoA -> H2O + Tiglyl-CoA in the cytosol. (2S,3S)-3-Hydroxy-2-methylbutanoyl-CoA hydro-liase (EC 4.2.1.17), no gene assigned. KEGG R04204.
- HMG-CoA -> H2O + 3-Methylglutaconyl-CoA in the cytosol. (S)-3-Hydroxy-3-methylglutaryl-CoA hydro-lyase (trans-3-methylglutaconyl-CoA-forming) (EC 4.2.1.18), no gene assigned. KEGG R02085.
- ADP + Phosphate + H+ + 3-Methylglutaconyl-CoA -> ATP + H2CO3 + Dimethylacryloyl-CoA in the cytosol. 3-Methylcrotonoyl-CoA:carbon-dioxide ligase (ADP-forming) (EC 6.4.1.4), no gene assigned. KEGG R04138.

Subsystem: Valine, leucine and isoleucine degradation